Lachnobacterium_bovis_C6A12_[LacbovC6A12_FD]-draft (thh32/MiMiC2): fatty acid salvage
Organism: Lachnobacterium bovis C6A12
92 reactions and 3 genes.

1. Butanoate:CoA ligase (AMP-forming), EC 6.2.1.3
   ATP + CoA + Butyrate → PPi + H+ + AMP + Butyryl-CoA  (cytosol)

2. butanoyl-CoA:acetyl-CoA C-butanoyltransferase, EC 2.3.1.16
   Acetyl-CoA + Butyryl-CoA ⇌ CoA + 3-Oxohexanoyl-CoA  (cytosol)
   Genes: scaffold00008_22032_20848

3. (S)-Hydroxyhexanoyl-CoA:NAD+ oxidoreductase, EC 1.1.1.35
   NAD + (S)-Hydroxyhexanoyl-CoA ⇌ H+ + NADH + 3-Oxohexanoyl-CoA  (cytosol)
   Genes: scaffold00008_20719_19877

4. Palmitate:CoA ligase (AMP-forming), EC 6.2.1.3
   ATP + CoA + Palmitate → PPi + H+ + AMP + Palmitoyl-CoA  (cytosol)

5. (S)-3-Hydroxybutanoyl-CoA:NAD+ oxidoreductase, EC 1.1.1.35
   NAD + (S)-3-Hydroxybutyryl-CoA ⇌ H+ + NADH + Acetoacetyl-CoA  (cytosol)
   Genes: scaffold00008_20719_19877

6. 3-Hydroxypropionyl-CoA hydro-lyase, EC 4.2.1.17
   3-Hydroxypropanoyl-CoA ⇌ H2O + Acrylyl-CoA  (cytosol)
   Genes: scaffold00008_20719_19877 and scaffold00012_92589_93359

7. 3-Hydroxyisopentyl-CoA hydro-lyase, EC 4.2.1.17
   3-Hydroxyisovaleryl-CoA ⇌ H2O + H+ + Dimethylacryloyl-CoA  (cytosol)
   Genes: scaffold00008_20719_19877 and scaffold00012_92589_93359

8. 3-methylcrotonyl-CoA:acetyl-CoA C-acyltransferase, EC 2.3.1.16
   CoA + 5-Methyl-3-oxo-4-hexenoyl-CoA ⇌ H+ + Acetyl-CoA + Dimethylacryloyl-CoA  (cytosol)
   Genes: scaffold00008_22032_20848

9. acetyl-CoA:propanoyl-CoA 2-C-acetyltransferase, EC 2.3.1.16
   Acetyl-CoA + Propionyl-CoA ⇌ CoA + 2-Methylacetoacetyl-CoA  (cytosol)
   Genes: scaffold00008_22032_20848

10. Octanoyl-CoA:acetyl-CoA C-acyltransferase, EC 2.3.1.16
   Acetyl-CoA + Octanoyl-CoA ⇌ CoA + 3-Oxodecanoyl-CoA  (cytosol)
   Genes: scaffold00008_22032_20848

11. (S)-Hydroxydecanoyl-CoA:NAD+ oxidoreductase, EC 1.1.1.35
   NAD + (S)-Hydroxydecanoyl-CoA ⇌ H+ + NADH + 3-Oxodecanoyl-CoA  (cytosol)
   Genes: scaffold00008_20719_19877

12. myristoyl-CoA:acetylCoA C-myristoyltransferase, EC 2.3.1.16
   Acetyl-CoA + Myristoyl-CoA ⇌ CoA + 3-Oxopalmitoyl-CoA  (cytosol)
   Genes: scaffold00008_22032_20848

13. (S)-3-Hydroxyhexadecanoyl-CoA:NAD+ oxidoreductase, EC 1.1.1.35
   NAD + (S)-3-Hydroxyhexadecanoyl-CoA ⇌ H+ + NADH + 3-Oxopalmitoyl-CoA  (cytosol)
   Genes: scaffold00008_20719_19877

14. Decanoyl-CoA:acetyl-CoA C-acyltransferase, EC 2.3.1.16
   Acetyl-CoA + Decanoyl-CoA ⇌ CoA + 3-Oxododecanoyl-CoA  (cytosol)
   Genes: scaffold00008_22032_20848

15. (S)-3-Hydroxydodecanoyl-CoA:NAD+ oxidoreductase, EC 1.1.1.35
   NAD + (S)-3-Hydroxydodecanoyl-CoA ⇌ H+ + NADH + 3-Oxododecanoyl-CoA  (cytosol)
   Genes: scaffold00008_20719_19877

16. Hexanoyl-CoA:acetyl-CoA C-acyltransferase, EC 2.3.1.16
   Acetyl-CoA + Hexanoyl-CoA ⇌ CoA + 3-Oxooctanoyl-CoA  (cytosol)
   Genes: scaffold00008_22032_20848

17. (S)-Hydroxyoctanoyl-CoA:NAD+ oxidoreductase, EC 1.1.1.35
   NAD + (S)-Hydroxyoctanoyl-CoA ⇌ H+ + NADH + 3-Oxooctanoyl-CoA  (cytosol)
   Genes: scaffold00008_20719_19877

18. rxn03796, EC 2.3.1.16
   CoA + Benzoyl acetyl-CoA ⇌ H+ + Acetyl-CoA + Benzoyl-CoA  (cytosol)
   Genes: scaffold00008_22032_20848

19. Acyl-CoA:acetyl-CoA C-acyltransferase, EC 2.3.1.16
   Acetyl-CoA + Acyl-CoA ⇌ CoA + 3-Oxoacyl-CoA  (cytosol)
   Genes: scaffold00008_22032_20848

20. (3S)-3-Hydroxyacyl-CoA:NAD+ oxidoreductase, EC 1.1.1.35
   NAD + (S)-3-Hydroxyacyl-CoA ⇌ H+ + NADH + 3-Oxoacyl-CoA  (cytosol)
   Genes: scaffold00008_20719_19877

21. Lauroyl-CoA:acetyl-CoA C-acyltransferase, EC 2.3.1.16
   Acetyl-CoA + Lauroyl-CoA ⇌ CoA + 3-Oxotetradecanoyl-CoA  (cytosol)
   Genes: scaffold00008_22032_20848

22. (S)-3-Hydroxytetradecanoyl-CoA:NAD+ oxidoreductase, EC 1.1.1.35
   H+ + NADH + 3-Oxotetradecanoyl-CoA → NAD + (S)-3-Hydroxytetradecanoyl-CoA  (cytosol)
   Genes: scaffold00008_20719_19877

23. (S)-3-Hydroxytetradecanoyl-CoA hydro-lyase, EC 4.2.1.17
   (S)-3-Hydroxytetradecanoyl-CoA ⇌ H2O + (2E)-Tetradecenoyl-CoA  (cytosol)
   Genes: scaffold00008_20719_19877 and scaffold00012_92589_93359

24. rxn07681, EC 2.3.1.16
   Acetyl-CoA + OPC6-CoA ⇌ CoA + 3-Oxo-OPC8-CoA  (cytosol)
   Genes: scaffold00008_22032_20848

25. rxn07680, EC 1.1.1.35
   NAD + 3-Hydroxy-OPC8-CoA ⇌ H+ + NADH + 3-Oxo-OPC8-CoA  (cytosol)
   Genes: scaffold00008_20719_19877

26. rxn07685, EC 2.3.1.16
   Acetyl-CoA + OPC4-CoA ⇌ CoA + 3-Oxo-OPC6-CoA  (cytosol)
   Genes: scaffold00008_22032_20848

27. rxn07684, EC 1.1.1.35
   NAD + 3-Hydroxy-OPC6-CoA ⇌ H+ + NADH + 3-Oxo-OPC6-CoA  (cytosol)
   Genes: scaffold00008_20719_19877

28. rxn07689, EC 2.3.1.16
   Acetyl-CoA + (+)-7-Isojasmonic acid CoA ⇌ CoA + 3-Oxo-OPC4-CoA  (cytosol)
   Genes: scaffold00008_22032_20848

29. rxn07688, EC 1.1.1.35
   NAD + 3-Hydroxy-OPC4-CoA ⇌ H+ + NADH + 3-Oxo-OPC4-CoA  (cytosol)
   Genes: scaffold00008_20719_19877

30. rxn07727, EC 2.3.1.16
   Acetyl-CoA + (4Z,7Z,10Z,13Z,16Z,19Z)-Docosahexaenoyl-CoA ⇌ CoA + (6Z,9Z,12Z,15Z,18Z,21Z)-3-Oxotetracosahexa-6,9,12,15,18,21-enoyl-CoA  (cytosol)
   Genes: scaffold00008_22032_20848

31. rxn07743, EC 2.3.1.16
   Acetyl-CoA + (4Z,7Z,10Z,13Z,16Z)-Docosapentaenoyl-CoA ⇌ CoA + (6Z,9Z,12Z,15Z,18Z)-3-Oxotetracosapenta-6,9,12,15,18-enoyl-CoA  (cytosol)
   Genes: scaffold00008_22032_20848

32. 7-methyl-3-oxo-6-octenoyl-CoA:acetyl-CoA C-acyltransferase, EC 2.3.1.16
   CoA + 7-Methyl-3-oxo-6-octenoyl-CoA ⇌ Acetyl-CoA + 5-Methylhex-4-enoyl-CoA  (cytosol)
   Genes: scaffold00008_22032_20848

33. (S)-3-Hydroxydodecanoyl-CoA hydro-lyase, EC 4.2.1.17
   (S)-3-Hydroxydodecanoyl-CoA ⇌ H2O + (2E)-Dodecenoyl-CoA  (cytosol)
   Genes: scaffold00008_20719_19877 and scaffold00012_92589_93359

34. (2S,3S)-3-Hydroxy-2-methylbutanoyl-CoA hydro-liase, EC 4.2.1.17
   2-methyl-3-hydroxy-butyryl-CoA ⇌ H2O + Tiglyl-CoA  (cytosol)
   Genes: scaffold00008_20719_19877 and scaffold00012_92589_93359

35. Enoyl-CoA-hydratase-1, EC 4.2.1.17
   H2O + H+ + Tiglyl-CoA ⇌ 3-Hydroxy-2-methyl-butyryl-CoA  (cytosol)
   Genes: scaffold00008_20719_19877 and scaffold00012_92589_93359

36. (S)-3-Hydroxyisobutyryl-CoA hydro-lyase, EC 4.2.1.17
   H2O + Methacrylyl-CoA ⇌ (S)-3-Hydroxyisobutyryl-CoA  (cytosol)
   Genes: scaffold00008_20719_19877 and scaffold00012_92589_93359

37. (S)-3-Hydroxyhexadecanoyl-CoA hydro-lyase, EC 4.2.1.17
   (S)-3-Hydroxyhexadecanoyl-CoA ⇌ H2O + (2E)-Hexadecenoyl-CoA  (cytosol)
   Genes: scaffold00008_20719_19877 and scaffold00012_92589_93359

38. (S)-Hydroxydecanoyl-CoA hydro-lyase, EC 4.2.1.17
   (S)-Hydroxydecanoyl-CoA ⇌ H2O + (2E)-Decenoyl-CoA  (cytosol)
   Genes: scaffold00008_20719_19877 and scaffold00012_92589_93359

39. (S)-Hydroxyoctanoyl-CoA hydro-lyase, EC 4.2.1.17
   (S)-Hydroxyoctanoyl-CoA ⇌ H2O + (2E)-Octenoyl-CoA  (cytosol)
   Genes: scaffold00008_20719_19877 and scaffold00012_92589_93359

40. (S)-Hydroxyhexanoyl-CoA hydro-lyase, EC 4.2.1.17
   (S)-Hydroxyhexanoyl-CoA ⇌ H2O + (2E)-Hexenoyl-CoA  (cytosol)
   Genes: scaffold00008_20719_19877 and scaffold00012_92589_93359

41. 3alpha,7alpha,24-trihydroxy-5beta-cholestanoyl-CoA:NAD+ oxidoreductase, EC 1.1.1.35
   NAD + 3alpha,7alpha,24-Trihydroxy-5beta-cholestanoyl-CoA ⇌ H+ + NADH + 3alpha,7alpha-Dihydroxy-5beta-24-oxocholestanoyl-CoA  (cytosol)
   Genes: scaffold00008_20719_19877

42. acetyl-CoA C-acyltransferase, putative / 3-ketoacyl-CoA thiolase, putative, EC 2.3.1.16
   CoA + 3alpha,7alpha-Dihydroxy-5beta-24-oxocholestanoyl-CoA → Propionyl-CoA + Chenodeoxyglycocholoyl-CoA  (cytosol)
   Genes: scaffold00008_22032_20848

43. 3alpha,7alpha,12alpha,24-tetrahydroxy-5beta-cholestanoyl-CoA:NAD+ oxidoreductase, EC 1.1.1.35
   NAD + 3alpha,7alpha,12alpha,24-Tetrahydroxy-5beta-cholestanoyl-CoA ⇌ H+ + NADH + 3alpha,7alpha,12alpha-Trihydroxy-5beta-24-oxocholestanoyl-CoA  (cytosol)
   Genes: scaffold00008_20719_19877

44. 3alpha,7alpha,12alpha,24-tetrahydroxy-5beta-cholestanoyl-CoA:NAD+ oxidoreductase, EC 1.1.1.35
   NAD + (24R,25R)-3alpha,7alpha,12alpha,24-Tetrahydroxy-5beta-cholestan-26- oyl-CoA ⇌ H+ + NADH + 3alpha,7alpha,12alpha-Trihydroxy-5beta-24-oxocholestanoyl-CoA  (cytosol)
   Genes: scaffold00008_20719_19877

45. (3S)-3-Hydroxyacyl-CoA:NAD+ oxidoreductase, EC 1.1.1.35
   NAD + (Hydroxymethylphenyl)succinyl-CoA ⇌ H+ + NADH + Benzoylsuccinyl-CoA  (cytosol)
   Genes: scaffold00008_20719_19877

46. cis-2-Methyl-5-isopropylhexa-2,5-dienoyl-CoA hydro-lyase, EC 4.2.1.17
   H2O + cis-2-Methyl-5-isopropylhexa-2,5-dienoyl-CoA ⇌ 3-Hydroxy-2,6-dimethyl-5-methylene-heptanoyl-CoA  (cytosol)
   Genes: scaffold00008_20719_19877 and scaffold00012_92589_93359

47. trans-2-Methyl-5-isopropylhexa-2,5-dienoyl-CoA hydro-lyase, EC 4.2.1.17
   H2O + trans-2-Methyl-5-isopropylhexa-2,5-dienoyl-CoA ⇌ 3-Hydroxy-2,6-dimethyl-5-methylene-heptanoyl-CoA  (cytosol)
   Genes: scaffold00008_20719_19877 and scaffold00012_92589_93359

48. (S)-3-hydroxyacyl-CoA:NAD+ oxidoreductase, EC 1.1.1.157
   H+ + NADH + 3-Oxoadipyl-CoA → NAD + (3S)-3-Hydroxyadipyl-CoA  (cytosol)
   Genes: scaffold00008_20719_19877

49. (3S)-3-hydroxyacyl-CoA hydro-lyase, EC 4.2.1.17
   H2O + 5-Carboxy-2-pentenoyl-CoA ⇌ H+ + (3S)-3-Hydroxyadipyl-CoA  (cytosol)
   Genes: scaffold00008_20719_19877 and scaffold00012_92589_93359

50. FACOAL140(ISO), EC 6.2.1.3
   ATP + CoA + fa1 → PPi + AMP + fa1coa  (cytosol)

51. FACOAL150(anteiso), EC 6.2.1.3
   ATP + CoA + fa4 → PPi + AMP + fa4coa  (cytosol)

52. FACOAL150(ISO), EC 6.2.1.3
   ATP + CoA + fa3 → PPi + AMP + fa3coa  (cytosol)

53. FACOAL160(ISO), EC 6.2.1.3
   ATP + CoA + fa6 → PPi + AMP + fa6coa  (cytosol)

54. FACOAL170(anteiso), EC 6.2.1.3
   ATP + CoA + fa12 → PPi + AMP + fa12coa  (cytosol)

55. FACOAL170(ISO), EC 6.2.1.3
   ATP + CoA + fa11 → PPi + AMP + fa11coa  (cytosol)

56. acyl-coenzyme A ligase, EC 6.2.1.3
   ATP + CoA + Myristic acid → PPi + H+ + AMP + Myristoyl-CoA  (cytosol)

57. (3S)-3-Hydroxyacyl-CoA hydro-lyase, EC 4.2.1.17
   (S)-3-Hydroxyacyl-CoA ⇌ H2O + trans-2-Enoyl-CoA  (cytosol)
   Genes: scaffold00008_20719_19877 and scaffold00012_92589_93359

58. (3R)-3-Hydroxyacyl-CoA hydro-lyase, EC 4.2.1.17
   (R)-3-Hydroxyacyl-CoA ⇌ H2O + cis-2,3-Dehydroacyl-CoA  (cytosol)
   Genes: scaffold00008_20719_19877 and scaffold00012_92589_93359

59. rxn07679, EC 4.2.1.17
   3-Hydroxy-OPC8-CoA ⇌ H2O + trans-2-Enoyl-OPC8-CoA  (cytosol)
   Genes: scaffold00008_20719_19877 and scaffold00012_92589_93359

60. rxn07683, EC 4.2.1.17
   3-Hydroxy-OPC6-CoA ⇌ H2O + trans-2-Enoyl-OPC6-CoA  (cytosol)
   Genes: scaffold00008_20719_19877 and scaffold00012_92589_93359

61. rxn07687, EC 4.2.1.17
   3-Hydroxy-OPC4-CoA ⇌ H2O + trans-2-Enoyl-OPC4-CoA  (cytosol)
   Genes: scaffold00008_20719_19877 and scaffold00012_92589_93359

62. 3-hydroxy-5-methylhex-4-enoyl-CoA hydro-lyase, EC 4.2.1.17
   H2O + (2E)-5-Methylhexa-2,4-dienoyl-CoA ⇌ 3-Hydroxy-5-methylhex-4-enoyl-CoA  (cytosol)
   Genes: scaffold00008_20719_19877 and scaffold00012_92589_93359

63. 3-hydroxy-5-methylhex-4-enoyl-CoA:NAD+ oxidoreductase, EC 1.1.1.35
   NAD + 3-Hydroxy-5-methylhex-4-enoyl-CoA ⇌ H+ + NADH + 5-Methyl-3-oxo-4-hexenoyl-CoA  (cytosol)
   Genes: scaffold00008_20719_19877

64. 3-hydroxyacyl-CoA dehydratase (3-hydroxyoctadecanoyl-CoA), EC 4.2.1.17
   (S)-3-Hydroxyoctadecanoyl-CoA ⇌ H2O + (2E)-Octadecenoyl-CoA  (cytosol)
   Genes: scaffold00008_20719_19877 and scaffold00012_92589_93359

65. fatty-acid-CoA ligase (decanoate transport via vectoral Co-A coupling), EC 6.2.1.3
   ATP [cytosol] + CoA [cytosol] + H+ [extracellular space] + Decanoate [extracellular space] → PPi [cytosol] + 2 H+ [cytosol] + AMP [cytosol] + Decanoyl-CoA [cytosol]

66. fatty-acid-CoA ligase (dodecanoate transport via vectoral Co-A coupling), EC 6.2.1.3
   ATP [cytosol] + CoA [cytosol] + H+ [extracellular space] + ddca [extracellular space] → PPi [cytosol] + 2 H+ [cytosol] + AMP [cytosol] + Lauroyl-CoA [cytosol]

67. fatty-acid-CoA ligase (tetradecanoate transport via vectoral Co-A coupling), EC 6.2.1.3
   ATP [cytosol] + CoA [cytosol] + H+ [extracellular space] + Myristic acid [extracellular space] → PPi [cytosol] + 2 H+ [cytosol] + AMP [cytosol] + Myristoyl-CoA [cytosol]

68. fatty-acid-CoA ligase (tetradecenoate transport via vectoral Co-A coupling), EC 6.2.1.3
   ATP [cytosol] + CoA [cytosol] + H+ [extracellular space] + tetradecenoate [extracellular space] → PPi [cytosol] + H+ [cytosol] + AMP [cytosol] + Tetradecenoyl-CoA [cytosol]

69. fatty-acid-CoA ligase (hexadecanoate transport via vectoral Co-A coupling), EC 6.2.1.3
   ATP [cytosol] + CoA [cytosol] + H+ [extracellular space] + Palmitate [extracellular space] → PPi [cytosol] + 2 H+ [cytosol] + AMP [cytosol] + Palmitoyl-CoA [cytosol]

70. fatty-acid-CoA ligase (hexadecenoate transport via vectoral Co-A coupling), EC 6.2.1.3
   ATP [cytosol] + CoA [cytosol] + H+ [extracellular space] + hexadecenoate [extracellular space] → PPi [cytosol] + H+ [cytosol] + AMP [cytosol] + Hexadecenoyl-CoA [cytosol]

71. fatty-acid-CoA ligase (octadecanoate transport via vectoral Co-A coupling), EC 6.2.1.3
   ATP [cytosol] + CoA [cytosol] + H+ [extracellular space] + ocdca [extracellular space] → PPi [cytosol] + 2 H+ [cytosol] + AMP [cytosol] + strcoa [cytosol]

72. fatty-acid-CoA ligase (octadecenoate transport via vectoral Co-A coupling), EC 6.2.1.3
   ATP [cytosol] + CoA [cytosol] + H+ [extracellular space] + octadecenoate [extracellular space] → PPi [cytosol] + H+ [cytosol] + AMP [cytosol] + Octadecenoyl-CoA [cytosol]

73. fatty-acid-CoA ligase (hexanoate transport via vectoral Co-A coupling), EC 6.2.1.3
   ATP [cytosol] + CoA [cytosol] + H+ [extracellular space] + Hexanoate [extracellular space] → PPi [cytosol] + 2 H+ [cytosol] + AMP [cytosol] + Hexanoyl-CoA [cytosol]

74. fatty-acid-CoA ligase (octanoate transport via vectoral Co-A coupling), EC 6.2.1.3
   ATP [cytosol] + CoA [cytosol] + H+ [extracellular space] + octanoate [extracellular space] → PPi [cytosol] + 2 H+ [cytosol] + AMP [cytosol] + Octanoyl-CoA [cytosol]

75. 3-hydroxyacyl-CoA dehydrogenase (3-oxooctadecanoyl-CoA), EC 1.1.1.35
   NAD + (S)-3-Hydroxyoctadecanoyl-CoA → H+ + NADH + 3-Oxostearoyl-CoA  (cytosol)
   Genes: scaffold00008_20719_19877

76. 3-ketoacyl-CoA thiolase, EC 2.3.1.16
   CoA + 3-Oxostearoyl-CoA → H+ + Acetyl-CoA + Palmitoyl-CoA  (cytosol)
   Genes: scaffold00008_22032_20848

77. octanoyl-CoA ligase, EC 6.2.1.3
   ATP + CoA + octanoate → PPi + H+ + AMP + Octanoyl-CoA  (cytosol)

78. fatty-acid--CoA ligase (octadecynoate), EC 6.2.1.3
   ATP + CoA + octadecynoate → PPi + AMP + Octadecynoyl-CoA  (cytosol)

79. acyl-coenzyme A ligase, EC 6.2.1.3
   ATP + CoA + ocdca → PPi + H+ + AMP + strcoa  (cytosol)

80. acyl-coenzyme A ligase, EC 6.2.1.3
   ATP + CoA + ddca → PPi + H+ + AMP + Lauroyl-CoA  (cytosol)

81. fatty-acid--CoA ligase (decanoate), peroxisomal, EC 6.2.1.3
   ATP + CoA + Decanoate → PPi + H+ + AMP + Decanoyl-CoA  (cytosol)

82. fatty-acid--CoA ligase (Iso-C16:1), EC 6.2.1.3
   ATP + CoA + Fatty acid (Iso-C16:1) ⇌ PPi + H+ + AMP + Iso-C16:1 CoA  (cytosol)

83. fatty-acid--CoA ligase (anteiso-C17:1), EC 6.2.1.3
   ATP + CoA + Fatty acid (Anteiso-C17:1) ⇌ PPi + H+ + AMP + Anteiso-C17:1 CoA  (cytosol)

84. fatty-acid--CoA ligase (Iso-C17:1), EC 6.2.1.3
   ATP + CoA + Fatty acid (Iso-C17:1) ⇌ PPi + H+ + AMP + Iso-C17:1 CoA  (cytosol)

85. fatty-acid--CoA ligase (Iso-C14:0), EC 6.2.1.3
   ATP + CoA + fa1 → PPi + AMP + Iso-C14:0 CoA  (cytosol)

86. fatty-acid--CoA ligase (anteiso-C15:0), EC 6.2.1.3
   ATP + CoA + fa4 → PPi + AMP + Anteiso-C15:0 CoA  (cytosol)

87. fatty-acid--CoA ligase (Iso-C15:0), EC 6.2.1.3
   ATP + CoA + fa3 → PPi + AMP + Iso-C15:0 CoA  (cytosol)

88. fatty-acid--CoA ligase (Iso-C16:0), EC 6.2.1.3
   ATP + CoA + fa6 → PPi + AMP + Iso-C16:0 CoA  (cytosol)

89. fatty-acid--CoA ligase (Iso-C17:0), EC 6.2.1.3
   ATP + CoA + fa11 → PPi + AMP + Iso-C17:0 CoA  (cytosol)

90. Enoyl-CoA hydratase, EC 4.2.1.17
   H2O + H+ + Methacrylyl-CoA ⇌ 3-Hydroxyisobutyryl-CoA  (cytosol)
   Genes: scaffold00008_20719_19877 and scaffold00012_92589_93359

91. acyl coa transferase (c18:1(c9)), EC 6.2.1.3
   ATP + CoA + Oleate → PPi + H+ + AMP + cis-octadec-9-enoyl-coa  (cytosol)

92. 3-Hydroxy-2-methylpropanoate:NAD+ oxidoreductase, EC 1.1.1.35
   NAD + (2R)-3-hydroxy-2-methylpropanoate ⇌ H+ + NADH + (2S)-2-methyl-3-oxopropanoate  (cytosol)
   Genes: scaffold00008_20719_19877